One subsystem of MGYG000311580.gff (ParkinsonLab/ChickenGIT_modeling), a genome-scale metabolic model of an organism or community that the file does not name: 19 reactions and 5 genes.

- NAD + Ethanol <-> H+ + NADH + Acetaldehyde in the cytosol. Ethanol:NAD+ oxidoreductase (EC 1.1.1.1), encoded by MGYG000311580_15_29654_27033.
- Phosphate + Propionyl-CoA <-> CoA + Propionyl phosphate in the cytosol. propanoyl-CoA:phosphate propanoyltransferase (EC 2.3.1.222), encoded by MGYG000311580_20_40347_39346.
- NAD + Glycerol <-> H+ + NADH + D-Glyceraldehyde in the cytosol. Glycerol:NAD+ oxidoreductase (EC 1.1.1.1), encoded by MGYG000311580_15_29654_27033 or MGYG000311580_16_42702_41866.
- NAD + Retinol <-> H+ + NADH + Retinal in the cytosol. Retinol:NAD+ oxidoreductase (EC 1.1.1.1), encoded by MGYG000311580_15_29654_27033.
- H+ + NADH + Propanal <-> NAD + Optal in the cytosol. Propane-1,3-diol:NAD+ 1-oxidoreductase (EC 1.1.1.1), encoded by MGYG000311580_15_29654_27033 or MGYG000311580_24_28456_27317.
- NAD + 2-phenylethanol <-> H+ + NADH + alpha-Tolualdehyde in the cytosol. Phenylethylalcohol:NAD+ oxidoreductase (EC 1.1.1.1), encoded by MGYG000311580_15_29654_27033.
- H+ + ATP + Isobutyrate <-> ADP + 2-Methylpropionyl phosphate in the cytosol. ATP:branched-chain-fatty-acid 1-phosphotransferase (EC 2.7.2.7, 2.7.2.1, 2.7.2.15, 2.7.2.14), encoded by MGYG000311580_20_39319_38120.
- NAD + Tyrosol <-> H+ + NADH + 4-Hydroxyphenylacetaldehyde in the cytosol. 4-Hydroxyphenylethanol:NAD+ oxidoreductase (EC 1.1.1.1), encoded by MGYG000311580_15_29654_27033.
- NAD + 5beta-Cholestane-3alpha,7alpha,26-triol <-> H+ + NADH + 3alpha,7alpha-Dihydroxy-5beta-cholestan-26-al in the cytosol. rxn03282 (EC 1.1.1.1), encoded by MGYG000311580_15_29654_27033.
- NAD + 3,4-Dihydroxyphenylethyleneglycol <-> H+ + NADH + 3,4-Dihydroxymandelaldehyde in the cytosol. 3,4-Dihydroxyphenylethyleneglycol:NAD+ oxidoreductase (EC 1.1.1.1), encoded by MGYG000311580_15_29654_27033.
- NAD + Isoamyl alcohol <-> H+ + NADH + 3-Methylbutanal in the cytosol. 3-Methylbutanol:NAD(P) oxidoreductase (EC 1.1.1.1), encoded by MGYG000311580_15_29654_27033.
- NAD + 1-Naphthalenemethanol <-> H+ + NADH + 1-Naphthaldehyde in the cytosol. 1-hydroxymethylnaphthalene:NAD+ oxidoreductase (EC 1.1.1.1), encoded by MGYG000311580_15_29654_27033.
- NAD + (2-Naphthyl)methanol <-> H+ + NADH + 2-Naphthaldehyde in the cytosol. (2-naphthyl)methanol:NAD+ oxidoreductase (EC 1.1.1.1), encoded by MGYG000311580_15_29654_27033.
- H+ + NADH + Chloral hydrate -> H2O + NAD + Trichloroethanol in the cytosol. Trichloroethanol:NAD+ oxidoreductase (EC 1.1.1.1), encoded by MGYG000311580_15_29654_27033.
- H+ + NADH + Aldophosphamide <-> NAD + Alcophosphamide in the cytosol. alcophosphamide:NAD+ oxidoreductase (EC 1.1.1.1), encoded by MGYG000311580_15_29654_27033.
- NAD + 2-Phenyl-1,3-propanediol monocarbamate <-> H+ + NADH + 3-Carbamoyl-2-phenylpropionaldehyde in the cytosol. 2-phenyl-1,3-propanediol monocarbamate:NAD+ oxidoreductase (EC 1.1.1.1), encoded by MGYG000311580_15_29654_27033.
- NAD + 4-Hydroxy-5-phenyltetrahydro-1,3-oxazin-2-one <-> H+ + NADH + 5-Phenyl-1,3-oxazinane-2,4-dione in the cytosol. 4-hydroxy-5-phenyltetrahydro-1,3-oxazin-2-one:NAD+ oxidoreductase (EC 1.1.1.1), encoded by MGYG000311580_15_29654_27033.
- NAD + trans-3-Chloro-2-propene-1-ol <-> H+ + NADH + 3-Chloroallyl aldehyde in the cytosol. trans-3-Chloro-2-propene-1-ol:NAD+ oxidoreductase (EC 1.1.1.1), encoded by MGYG000311580_15_29654_27033.
- NAD + cis-3-Chloro-2-propene-1-ol <-> H+ + NADH + cis-3-Chloroallyl aldehyde in the cytosol. cis-3-Chloro-2-propene-1-ol:NAD+ oxidoreductase (EC 1.1.1.1), encoded by MGYG000311580_15_29654_27033.

Subsystem: (S)-propane-1,2-diol degradation